One subsystem of filtered-Reactions.tbl (DriesClose/Validation-PaRMMoSaHN), a genome-scale metabolic model of an organism or community that the file does not name: 4 reactions and 2 genes.

1. Nicotinate-nucleotide:dimethylbenzimidazole phospho-D-ribosyltransferase, EC 2.4.2.21
   Nicotinate ribonucleotide + Dimethylbenzimidazole <-> H+ + Niacin + alpha-Ribazole 5'-phosphate  (cytosol)
   Genes: OCPOBL_05660
   KEGG R04148; MetaNetX MNXR101979

2. Adenosylcobalamin 5'-phosphate synthase, EC 2.7.8.26
   alpha-Ribazole + Adenosylcobinamide-GDP <-> H+ + GMP + Calomide  (cytosol)
   Genes: OCPOBL_05670
   KEGG R05223; MetaNetX MNXR95469

3. Nicotinate-nucleotide 5-hydroxybenzimidazole phosphoribosyltransferase, EC 2.4.2.21
   Nicotinate ribonucleotide + 5-hydroxybenzimidazole -> H+ + Niacin + N1-(5-Phospho-alpha-D-ribosyl)-5-hydroxybenzimidazole  (cytosol)
   Genes: OCPOBL_05660

4. adenosylcobinamide-GDP ribazoletransferase, EC 2.7.8.26
   Adenosylcobinamide-GDP + N1-(5-Phospho-alpha-D-ribosyl)-5-hydroxybenzimidazole -> H+ + GMP + Coalpha-[alpha-(5-hydroxybenzimidazolyl)]-Cobeta-adenosylcobamide 5'-phosphate  (cytosol)
   Genes: OCPOBL_05670

Genes: OCPOBL_05660, OCPOBL_05670

Subsystem: adenosylcobalamin biosynthesis from adenosylcobinamide-GDP I